# Cardiolipin Biosynthesis CL(i-15:0/18:0/21:0/i-22:0) (SMP0698582)

Organism: Rattus norvegicus
Category: Metabolite Pathway / Metabolic
Propagated by homology from SMP0240405

## Description
Cardiolipin (CL) is an important component of the inner mitochondrial membrane where it constitutes about 20% of the total lipid composition. It is essential for the optimal function of numerous enzymes that are involved in mitochondrial energy metabolism (Wikipedia). Cardiolipin biosynthesis occurs mainly in the mitochondria, but there also exists an alternative synthesis route for CDP-diacylglycerol that takes place in the endoplasmic reticulum. This second route may supplement this pathway. All membrane-localized enzymes are coloured dark green in the image. First, dihydroxyacetone phosphate (or glycerone phosphate) from glycolysis is used by the cytosolic enzyme glycerol-3-phosphate dehydrogenase [NAD(+)] to synthesize sn-glycerol 3-phosphate. Second, the mitochondrial outer membrane enzyme glycerol-3-phosphate acyltransferase esterifies an acyl-group to the sn-1 position of sn-glycerol 3-phosphate to form 1-acyl-sn-glycerol 3-phosphate (lysophosphatidic acid or LPA). Third, the enzyme 1-acyl-sn-glycerol-3-phosphate acyltransferase converts LPA into phosphatidic acid (PA or 1,2-diacyl-sn-glycerol 3-phosphate) by esterifying an acyl-group to the sn-2 position of the glycerol backbone. PA is then transferred to the inner mitochondrial membrane to continue cardiolipin synthesis. Fourth, magnesium-dependent phosphatidate cytidylyltransferase catalyzes the conversion of PA into CDP-diacylglycerol. Fifth, CDP-diacylglycerol--glycerol-3-phosphate 3-phosphatidyltransferase synthesizes phosphatidylglycerophosphate (PGP). Sixth, phosphatidylglycerophosphatase and protein-tyrosine phosphatase dephosphorylates PGP to form phosphatidylglycerol (PG). Last, cardiolipin synthase catalyzes the synthesis of cardiolipin by transferring a phosphatidyl group from a second CDP-diacylglycerol to PG. It requires a divalent metal cation cofactor.

## References
PMID 15057822, PMID 22673903, PMID 15489334, PMID 15632090